Path2Models BMID000000142322: Geraniol degradation
Organism: Propionibacterium avidum 44067
1 reaction and 1 gene.
The model assigns no subsystems; reactions are grouped by the KEGG pathway of their KEGG reaction, so a group may be only a fragment of its pathway. Arrows are two-way because the pipeline did not curate directions.

reaction | equation | compartment | EC | gene rule | PMID
MNXR17832_i: 3-hydroxy-5-methylhex-4-enoyl-CoA hydro-lyase | H2O + (2E)-5-methylhexa-2,4-dienoyl-CoA ⇌ 3-hydroxy-5-methylhex-4-enoyl-CoA | intracellular | 4.2.1.-, 4.2.1.17 | PALO_RS01485 | -